One subsystem of AGORA2 Helicobacter pylori GAM270ASi, a genome-scale metabolic model of Helicobacter pylori GAM270ASi, version 2.01: 7 reactions and 10 genes.
Reactions are grouped by the subsystem they have in other AGORA2 strains.

- ATP + H+ + Isobutyrate, 2-Methylpropanoate <=> 2-Methylpropanoyl phosphate + ADP in the cytoplasm. ATP:branched-chain-fatty-acid 1-phosphotransferase, encoded by WP_001960231.1.
- H2O + (S)-methylmalonyl-CoA(5-) <=> Methylmalonate + CoA + H+ in the cytoplasm. (S)-Methylmalonyl-CoA hydrolase, encoded by HMPREF1423_RS08900.
- CoA + 3-oxopropanoate + NADP+ <=> H+ + Malonyl-CoA + NADPH in the cytoplasm. 3-Oxopropanoate:NADP+ oxidoreductase (decarboxylating, CoA-acetylating), encoded by HMPREF1423_RS07300 or WP_001960196.1.
- Malonyl-CoA + Pyruvate <=> Acetyl-CoA + Oxaloacetate in the cytoplasm. Malonyl CoA pyruvate carboxytransferase, encoded by HMPREF1423_RS06710 or WP_001124657.1.
- (S)-methylmalonyl-CoA(5-) + Pyruvate <=> Oxaloacetate + Propanoyl-CoA in the cytoplasm. S 2 Methyl 3 oxopropanoyl CoA pyruvate carboxyltransferase, encoded by WP_001124657.1 or HMPREF1423_RS06710.
- phosphate + Propanoyl-CoA => CoA + Propanoyl phosphate in the cytoplasm. Phosphate acetyltransferase (EC 2.3.1.8), encoded by WP_025452445.1 or HMPREF1423_RS07625.
- ADP + Propanoyl phosphate <=> ATP + Propionate in the cytoplasm. Propionate kinase (EC 2.7.2.1), encoded by HMPREF1423_RS07620 or WP_025452444.1.

Subsystem: Propanoate metabolism